A KEGG organism pathway
Organism: Streptomyces chengbuensis (Prokaryotes > Bacteria > Actinomycetota > Streptomyces) (part 9 of 9)
The steps and any description are KEGG's general ones. This genome's genes are matched to them by orthology.

[Further reactions]
  Cob(I)alamin <=> Cobamide coenzyme. ATP + Cob(I)alamin <=> Triphosphate + Cobamide coenzyme (R01492, EC 2.5.1.17). Catalysed by cob(I)alamin adenosyltransferase: QRN89_23960; cob(I)alamin adenosyltransferase: cobO.
  Deoxycytidine <=> dCMP. dCMP + H2O <=> Deoxycytidine + Orthophosphate (R01664, EC 3.1.3.5). Catalysed by 5'-nucleotidase: QRN89_16400; 5'-nucleotidase: QRN89_12810.
  Pyridoxal <=> Pyridoxine. Pyridoxine + NADP+ <=> Pyridoxal + NADPH + H+ (R01708, EC 1.1.1.65). Catalysed by pyridoxine 4-dehydrogenase: QRN89_02070, QRN89_16205.
  Pyridoxal <=> Pyridoxamine. Pyridoxamine + H2O + Oxygen <=> Pyridoxal + Ammonia + Hydrogen peroxide (R01710, EC 1.4.3.5). Catalysed by pyridoxamine 5'-phosphate oxidase: QRN89_15240, pdxH.
  Pyridoxal <=> Pyridoxine. Pyridoxine + Oxygen <=> Pyridoxal + Hydrogen peroxide (R01711, EC 1.4.3.5). Catalysed by pyridoxamine 5'-phosphate oxidase: QRN89_15240, pdxH.
  (R)-S-Lactoylglutathione <=> (R)-Lactate. (R)-S-Lactoylglutathione + H2O <=> Glutathione + (R)-Lactate (R01736, EC 3.1.2.6). Catalysed by hydroxyacylglutathione hydrolase: QRN89_05590.
  O-Acetyl-L-homoserine <=> L-Homocysteine. O-Acetyl-L-homoserine + Thiosulfate + Thioredoxin + H+ <=> L-Homocysteine + Sulfite + Thioredoxin disulfide + Acetate (R02026). Catalysed by cystathionine gamma-synthase: QRN89_01350, QRN89_21870.
  Imidazole-4-acetaldehyde <=> Imidazole-4-acetate. Imidazole-4-acetaldehyde + NAD+ + H2O <=> Imidazole-4-acetate + NADH + H+ (R04065, EC 1.2.1.3). Catalysed by aldehyde dehydrogenase (NAD+): QRN89_03795, QRN89_06690, QRN89_10310, QRN89_19445, QRN89_21715.
  N-Methylhistamine <=> Methylimidazole acetaldehyde. N-Methylhistamine + H2O + Oxygen <=> Methylimidazole acetaldehyde + Ammonia + Hydrogen peroxide (R04674, EC 1.4.3.4). Catalysed by monoamine oxidase: QRN89_11005.
  Mannitol <=> D-Mannitol 1-phosphate. D-Mannitol 1-phosphate + H2O <=> Mannitol + Orthophosphate (R02167, EC 3.1.3.22). Catalysed by mannitol-1-/sugar-/sorbitol-6-phosphatase: QRN89_10495.
  Nicotinamide-beta-riboside <=> Nicotinamide. Nicotinamide-beta-riboside + Orthophosphate <=> Nicotinamide + alpha-D-Ribose 1-phosphate (R02294, EC 2.4.2.1). Catalysed by purine-nucleoside phosphorylase: QRN89_21740.
  Nicotinamide-beta-riboside <=> Nicotinamide D-ribonucleotide. Nicotinamide D-ribonucleotide + H2O <=> Nicotinamide-beta-riboside + Orthophosphate (R02323, EC 3.1.3.5). Catalysed by 5'-nucleotidase: QRN89_16400; 5'-nucleotidase: QRN89_12810.
  Nicotinamide D-ribonucleotide <=> NAD+. NAD+ + H2O <=> AMP + Nicotinamide D-ribonucleotide (R00103, EC 3.6.1.22). Catalysed by NAD+ diphosphatase: nudC.
  Nicotinamide D-ribonucleotide <=> NAD+. ATP + Nicotinamide D-ribonucleotide <=> Diphosphate + NAD+ (R00137, EC 2.7.7.1, 2.7.7.18). Catalysed by nicotinate-nucleotide adenylyltransferase: nadD; HTH-type transcriptional regulator, transcriptional repressor of NAD biosynthesis genes: QRN89_07075.
  Nicotinamide D-ribonucleotide <=> Nicotinate D-ribonucleotide. Nicotinamide D-ribonucleotide + H2O <=> Nicotinate D-ribonucleotide + Ammonia (R02322, EC 3.5.1.42). Catalysed by nicotinamide-nucleotide amidase: QRN89_03505, QRN89_25720.
  Nicotinamide-beta-riboside <=> Nicotinamide D-ribonucleotide. ATP + Nicotinamide-beta-riboside <=> ADP + Nicotinamide D-ribonucleotide (R02324, EC 2.7.1.22). Catalysed by HTH-type transcriptional regulator, transcriptional repressor of NAD biosynthesis genes: QRN89_07075.
  Deoxycytidine <=> Deoxyuridine. Deoxycytidine + H2O <=> Deoxyuridine + Ammonia (R02485, EC 3.5.4.5). Catalysed by cytidine deaminase: QRN89_15550, QRN89_21620.
  Deoxyuridine <=> dUMP. ATP + Deoxyuridine <=> ADP + dUMP (R02099, EC 2.7.1.21). Catalysed by thymidine kinase: QRN89_26130.
  Deoxyuridine <=> dUMP. dUMP + H2O <=> Deoxyuridine + Orthophosphate (R02102, EC 3.1.3.5). Catalysed by 5'-nucleotidase: QRN89_16400; 5'-nucleotidase: QRN89_12810.
  Deoxyuridine <=> Uracil. Deoxyuridine + Orthophosphate <=> Uracil + 2-Deoxy-D-ribose 1-phosphate (R02484, EC 2.4.2.4, 2.4.2.1). Catalysed by thymidine phosphorylase: QRN89_21625; purine-nucleoside phosphorylase: QRN89_21740.
  beta-D-Fructose 6-phosphate <=> alpha-D-Glucose 6-phosphate. alpha-D-Glucose 6-phosphate <=> beta-D-Fructose 6-phosphate (R02740, EC 5.3.1.9). Catalysed by glucose-6-phosphate isomerase: pgi.
  2-Deoxy-D-ribose 5-phosphate <=> D-Glyceraldehyde 3-phosphate. 2-Deoxy-D-ribose 5-phosphate <=> D-Glyceraldehyde 3-phosphate + Acetaldehyde (R01066, EC 4.1.2.4). Catalysed by deoxyribose-phosphate aldolase: deoC (QRN89_21720).
  2-Deoxy-D-ribose 5-phosphate <=> Deoxyribose. 2-Deoxy-D-ribose 5-phosphate + ADP <=> Deoxyribose + ATP (R02750, EC 2.7.1.15). Catalysed by ribokinase: rbsK.
  3-Oxoacyl-[acyl-carrier protein] <=> (3R)-3-Hydroxyacyl-[acyl-carrier protein]. (3R)-3-Hydroxyacyl-[acyl-carrier protein] + NADP+ <=> 3-Oxoacyl-[acyl-carrier protein] + NADPH + H+ (R02767, EC 1.1.1.100). Catalysed by 3-oxoacyl-[acyl-carrier protein] reductase: QRN89_04630, fabG, QRN89_07450, QRN89_20170, QRN89_25740.
  UDP-N-acetylmuramoyl-L-alanine <=> UDP-N-acetylmuramoyl-L-alanyl-D-glutamate. ATP + UDP-N-acetylmuramoyl-L-alanine + D-Glutamate <=> ADP + Orthophosphate + UDP-N-acetylmuramoyl-L-alanyl-D-glutamate (R02783, EC 6.3.2.9). Catalysed by UDP-N-acetylmuramoylalanine--D-glutamate ligase: murD (QRN89_08660).
  UDP-N-acetylmuramoyl-L-alanyl-gamma-D-glutamyl-L-lysine <=> UDPMurNAc(oyl-L-Ala-D-gamma-Glu-L-Lys-D-Ala-D-Ala). ATP + UDP-N-acetylmuramoyl-L-alanyl-gamma-D-glutamyl-L-lysine + D-Alanyl-D-alanine <=> ADP + Orthophosphate + UDPMurNAc(oyl-L-Ala-D-gamma-Glu-L-Lys-D-Ala-D-Ala) (R04573, EC 6.3.2.10). Catalysed by UDP-N-acetylmuramoyl-tripeptide--D-alanyl-D-alanine ligase: murF.
  UDPMurNAc(oyl-L-Ala-D-gamma-Glu-L-Lys-D-Ala-D-Ala) <=> MurAc(oyl-L-Ala-D-gamma-Glu-L-Lys-D-Ala-D-Ala)-diphospho-undecaprenol. UDPMurNAc(oyl-L-Ala-D-gamma-Glu-L-Lys-D-Ala-D-Ala) + di-trans,poly-cis-Undecaprenyl phosphate <=> UMP + MurAc(oyl-L-Ala-D-gamma-Glu-L-Lys-D-Ala-D-Ala)-diphospho-undecaprenol (R05629, EC 2.7.8.13). Catalysed by phospho-N-acetylmuramoyl-pentapeptide-transferase: mraY.
  MurAc(oyl-L-Ala-D-gamma-Glu-L-Lys-D-Ala-D-Ala)-diphospho-undecaprenol <=> Undecaprenyl-diphospho-N-acetylmuramoyl-(N-acetylglucosamine)-L-alanyl-gamma-D-glutamyl-L-lysyl-D-alanyl-D-alanine. MurAc(oyl-L-Ala-D-gamma-Glu-L-Lys-D-Ala-D-Ala)-diphospho-undecaprenol + UDP-N-acetyl-alpha-D-glucosamine <=> Undecaprenyl-diphospho-N-acetylmuramoyl-(N-acetylglucosamine)-L-alanyl-gamma-D-glutamyl-L-lysyl-D-alanyl-D-alanine + UDP (R05662, EC 2.4.1.227). Catalysed by UDP-N-acetylglucosamine--N-acetylmuramyl-(pentapeptide) pyrophosphoryl-undecaprenol N-acetylglucosamine transferase: murG, QRN89_24115.
  Undecaprenyl-diphospho-N-acetylmuramoyl-(N-acetylglucosamine)-L-alanyl-gamma-D-glutamyl-L-lysyl-D-alanyl-D-alanine <=> Undecaprenyl-diphospho-N-acetylmuramoyl-(N-acetylglucosamine)-L-alanyl-D-isoglutaminyl-L-lysyl-D-alanyl-D-alanine. ATP + Undecaprenyl-diphospho-N-acetylmuramoyl-(N-acetylglucosamine)-L-alanyl-gamma-D-glutamyl-L-lysyl-D-alanyl-D-alanine + Ammonia <=> ADP + Orthophosphate + Undecaprenyl-diphospho-N-acetylmuramoyl-(N-acetylglucosamine)-L-alanyl-D-isoglutaminyl-L-lysyl-D-alanyl-D-alanine (R05030, EC 6.3.5.13). Catalysed by lipid II isoglutaminyl synthase (glutamine-hydrolysing): QRN89_04390; lipid II isoglutaminyl synthase (glutamine-hydrolysing): QRN89_04385.
  XTP <=> Xanthosine 5'-phosphate. XTP + H2O <=> Xanthosine 5'-phosphate + Diphosphate (R02720, EC 3.6.1.66). Catalysed by XTP/dITP diphosphohydrolase: rdgB.
  5-Hydroxyindoleacetaldehyde <=> Serotonin. Serotonin + H2O + Oxygen <=> 5-Hydroxyindoleacetaldehyde + Ammonia + Hydrogen peroxide (R02908, EC 1.4.3.4). Catalysed by monoamine oxidase: QRN89_11005.
  Pantetheine <=> Pantetheine 4'-phosphate. ATP + Pantetheine <=> ADP + Pantetheine 4'-phosphate (R02971, EC 2.7.1.33). Catalysed by type I pantothenate kinase: coaA; type III pantothenate kinase: QRN89_19635.
  UDP-N-acetylmuramoyl-L-alanine <=> UDP-N-acetylmuramate. ATP + UDP-N-acetylmuramate + L-Alanine <=> ADP + Orthophosphate + UDP-N-acetylmuramoyl-L-alanine (R03193, EC 6.3.2.8). Catalysed by UDP-N-acetylmuramate--alanine ligase: murC (QRN89_26900).
  O-Acetyl-L-homoserine <=> L-Cystathionine. O-Acetyl-L-homoserine + L-Cysteine <=> L-Cystathionine + Acetate (R03217, EC 2.5.1.48). Catalysed by cystathionine gamma-synthase: QRN89_01350, QRN89_21870.
  4-Trimethylammoniobutanal <=> 4-Trimethylammoniobutanoate. 4-Trimethylammoniobutanal + NAD+ + H2O <=> 4-Trimethylammoniobutanoate + NADH + H+ (R03283, EC 1.2.1.3). Catalysed by aldehyde dehydrogenase (NAD+): QRN89_03795, QRN89_06690, QRN89_10310, QRN89_19445, QRN89_21715.
  3-Carboxy-cis,cis-muconate <=> 3,4-Dihydroxybenzoate. 3,4-Dihydroxybenzoate + Oxygen <=> 3-Carboxy-cis,cis-muconate (R01631, EC 1.13.11.3). Catalysed by protocatechuate 3,4-dioxygenase, alpha subunit: QRN89_18415; protocatechuate 3,4-dioxygenase, beta subunit: pcaH (QRN89_18410).
  2-Carboxy-2,5-dihydro-5-oxofuran-2-acetate <=> 2-Oxo-2,3-dihydrofuran-5-acetate. 2-Carboxy-2,5-dihydro-5-oxofuran-2-acetate <=> 2-Oxo-2,3-dihydrofuran-5-acetate + CO2 (R03470, EC 4.1.1.44). Catalysed by 3-oxoadipate enol-lactonase / 4-carboxymuconolactone decarboxylase: pcaD, pcaC.
  2',3'-Cyclic AMP <=> 3'-AMP. 2',3'-Cyclic AMP + H2O <=> 3'-AMP (R03537, EC 3.1.4.16). Catalysed by 2',3'-cyclic-nucleotide 2'-phosphodiesterase / 3'-nucleotidase: QRN89_08210.
  3'-AMP <=> Adenosine. 3'-AMP + H2O <=> Adenosine + Orthophosphate (R01562, EC 3.1.3.6). Catalysed by 2',3'-cyclic-nucleotide 2'-phosphodiesterase / 3'-nucleotidase: QRN89_08210.
  2',3'-Cyclic UMP <=> 3'-UMP. 2',3'-Cyclic UMP + H2O <=> 3'-UMP (R03538, EC 3.1.4.16). Catalysed by 2',3'-cyclic-nucleotide 2'-phosphodiesterase / 3'-nucleotidase: QRN89_08210.
  3'-UMP <=> Uridine. 3'-UMP + H2O <=> Uridine + Orthophosphate (R01877, EC 3.1.3.6). Catalysed by 2',3'-cyclic-nucleotide 2'-phosphodiesterase / 3'-nucleotidase: QRN89_08210.
  Carbamate <=> Carbamoyl phosphate. ATP + Carbamate <=> ADP + Carbamoyl phosphate (R01395, EC 2.7.2.2, 6.3.5.5). Catalysed by carbamate kinase: QRN89_26275; carbamoyl-phosphate synthase large subunit: carB; carbamoyl-phosphate synthase small subunit: carA.
  D-Allose 6-phosphate <=> D-Allulose 6-phosphate (R09030, EC 5.3.1.6). Catalysed by ribose 5-phosphate isomerase B: QRN89_11815.
  L-Selenocysteine <=> L-Alanine + Hydrogen selenide. L-Selenocysteine + Reduced acceptor <=> Hydrogen selenide + L-Alanine + Acceptor (R03599, EC 4.4.1.16). Catalysed by cysteine desulfurase / selenocysteine lyase: QRN89_07760.
  Hydrogen selenide <=> Selenophosphoric acid. ATP + Hydrogen selenide + H2O <=> AMP + Selenophosphoric acid + Orthophosphate (R03595, EC 2.7.9.3). Catalysed by selenide, water dikinase: selD (QRN89_34185).
  Selenophosphoric acid <=> L-Selenocysteinyl-tRNA(Sec). L-Seryl-tRNA(Sec) + Selenophosphoric acid <=> L-Selenocysteinyl-tRNA(Sec) + Orthophosphate (R08219, EC 2.9.1.1). Catalysed by L-seryl-tRNA(Ser) seleniumtransferase: selA (QRN89_34170).
  5,6-Dihydroxyindole <=> Indole-5,6-quinone. 2 5,6-Dihydroxyindole + Oxygen <=> 2 Indole-5,6-quinone + 2 H2O (R04884, EC 1.14.18.1). Catalysed by tyrosinase: QRN89_01490, QRN89_31825.
  Aminoacetone <=> Methylglyoxal. Aminoacetone + H2O + Oxygen <=> Methylglyoxal + Ammonia + Hydrogen peroxide (R02529, EC 1.4.3.21, 1.4.3.4). Catalysed by monoamine oxidase: QRN89_11005; primary-amine oxidase: QRN89_27080.
  Phylloquinone <=> Phylloquinol. Phylloquinone + NADH + H+ <=> Phylloquinol + NAD+ (R03816, EC 1.6.5.2). Catalysed by NAD(P)H dehydrogenase (quinone): wrbA; NAD(P)H dehydrogenase (quinone): QRN89_20380.
  Glutaminyl-tRNA <=> L-Glutamyl-tRNA(Gln). Glutaminyl-tRNA + L-Glutamate + Orthophosphate + ADP <=> L-Glutamyl-tRNA(Gln) + L-Glutamine + ATP + H2O (R03905, EC 6.3.5.7). Catalysed by aspartyl-tRNA(Asn)/glutamyl-tRNA(Gln) amidotransferase subunit A: QRN89_12640, gatA (QRN89_24570); aspartyl-tRNA(Asn)/glutamyl-tRNA(Gln) amidotransferase subunit B: gatB (QRN89_24580); aspartyl-tRNA(Asn)/glutamyl-tRNA(Gln) amidotransferase subunit C: gatC (QRN89_24565).
  2',3'-Cyclic CMP <=> 3'-CMP. 2',3'-Cyclic CMP + H2O <=> 3'-CMP (R03929, EC 3.1.4.16). Catalysed by 2',3'-cyclic-nucleotide 2'-phosphodiesterase / 3'-nucleotidase: QRN89_08210.
  3'-CMP <=> Cytidine. 3'-CMP + H2O <=> Cytidine + Orthophosphate (R02370, EC 3.1.3.6). Catalysed by 2',3'-cyclic-nucleotide 2'-phosphodiesterase / 3'-nucleotidase: QRN89_08210.
  3-Hydroxyisovaleryl-CoA <=> 3-Methylcrotonyl-CoA. 3-Hydroxyisovaleryl-CoA <=> 3-Methylcrotonyl-CoA + H2O (R04137, EC 4.2.1.17). Catalysed by enoyl-CoA hydratase: QRN89_24405; 3-hydroxyacyl-CoA dehydrogenase / enoyl-CoA hydratase / 3-hydroxybutyryl-CoA epimerase: QRN89_30970.
  Globoside <=> alpha-D-Galactosyl-(1->4)-beta-D-galactosyl-(1->4)-beta-D-glucosyl-(1<->1)-ceramide. alpha-D-Galactosyl-(1->4)-beta-D-galactosyl-(1->4)-beta-D-glucosyl-(1<->1)-ceramide + N-Acetyl-D-galactosamine <=> Globoside + H2O (R04184, EC 3.2.1.52). Catalysed by hexosaminidase: QRN89_12460, QRN89_13250, QRN89_21465.
  (2S,3S)-3-Hydroxy-2-methylbutanoyl-CoA <=> 2-Methylacetoacetyl-CoA. (2S,3S)-3-Hydroxy-2-methylbutanoyl-CoA + NAD+ <=> 2-Methylacetoacetyl-CoA + NADH + H+ (R04203, EC 1.1.1.35). Catalysed by 3-hydroxyacyl-CoA dehydrogenase / enoyl-CoA hydratase / 3-hydroxybutyryl-CoA epimerase: QRN89_30970.
  (2S,3S)-3-Hydroxy-2-methylbutanoyl-CoA <=> 2-Methylbut-2-enoyl-CoA. (2S,3S)-3-Hydroxy-2-methylbutanoyl-CoA <=> 2-Methylbut-2-enoyl-CoA + H2O (R04204, EC 4.2.1.17). Catalysed by enoyl-CoA hydratase: QRN89_24405; 3-hydroxyacyl-CoA dehydrogenase / enoyl-CoA hydratase / 3-hydroxybutyryl-CoA epimerase: QRN89_30970.
  2-Methylbut-2-enoyl-CoA <=> (S)-2-Methylbutanoyl-CoA. (S)-2-Methylbutanoyl-CoA + Acceptor <=> 2-Methylbut-2-enoyl-CoA + Reduced acceptor (R03172, EC 1.3.8.5, 1.3.8.7). Catalysed by acyl-CoA dehydrogenase: QRN89_02035, QRN89_06595; short-chain 2-methylacyl-CoA dehydrogenase: QRN89_12425.
  O-1-Alk-1-enyl-2-acyl-sn-glycero-3-phosphoethanolamine <=> 1-Alkenyl-2-acylglycerol. O-1-Alk-1-enyl-2-acyl-sn-glycero-3-phosphoethanolamine + H2O <=> 1-Alkenyl-2-acylglycerol + Ethanolamine phosphate (R07381, EC 3.1.4.3). Catalysed by phospholipase C: QRN89_24590, QRN89_30150.
  N-Acetyl-D-galactosaminyl-(N-acetylneuraminyl)-D-galactosyl-D-glucosylceramide <=> GM3. N-Acetyl-D-galactosaminyl-(N-acetylneuraminyl)-D-galactosyl-D-glucosylceramide + H2O <=> GM3 + N-Acetyl-D-galactosamine (R04586, EC 3.2.1.52). Catalysed by hexosaminidase: QRN89_12460, QRN89_13250, QRN89_21465.
  3-(3-Hydroxyphenyl)propanoic acid <=> 3-(2,3-Dihydroxyphenyl)propanoate. 3-(3-Hydroxyphenyl)propanoic acid + Oxygen + NADH + H+ <=> 3-(2,3-Dihydroxyphenyl)propanoate + H2O + NAD+ (R06786, EC 1.14.13.127). Catalysed by 3-(3-hydroxy-phenyl)propionate hydroxylase: QRN89_34495.
  Phenylpropanoate <=> cis-3-(Carboxy-ethyl)-3,5-cyclo-hexadiene-1,2-diol. Phenylpropanoate + Oxygen + NADH + H+ <=> cis-3-(Carboxy-ethyl)-3,5-cyclo-hexadiene-1,2-diol + NAD+ (R06782, EC 1.14.12.19). Catalysed by 3-phenylpropionate/trans-cinnamate dioxygenase ferredoxin reductase component: QRN89_08785, QRN89_11055, QRN89_31965; 3-phenylpropionate/trans-cinnamate dioxygenase ferredoxin component: QRN89_07770.
  5-Hydroxyindoleacetaldehyde <=> 5-Hydroxyindoleacetate. 5-Hydroxyindoleacetaldehyde + NAD+ + H2O <=> 5-Hydroxyindoleacetate + H+ + NADH (R04903, EC 1.2.1.3). Catalysed by aldehyde dehydrogenase (NAD+): QRN89_03795, QRN89_06690, QRN89_10310, QRN89_19445, QRN89_21715.
  5-Hydroxykynurenamine <=> 4,6-Dihydroxyquinoline. 5-Hydroxykynurenamine + H2O + Oxygen <=> 4,6-Dihydroxyquinoline + Ammonia + Hydrogen peroxide + H2O (R04908, EC 1.4.3.4). Catalysed by monoamine oxidase: QRN89_11005.
  Se-Methyl-L-selenocysteine <=> Methaneselenol. Se-Methyl-L-selenocysteine + H2O <=> Pyruvate + Ammonia + Methaneselenol (R09366, EC 4.4.1.1). Catalysed by cystathionine gamma-lyase: QRN89_17470.
  L-Selenocysteine <=> L-Selenocystathionine. O-Phosphorylhomoserine + L-Selenocysteine <=> L-Selenocystathionine + Orthophosphate (R04944, EC 2.5.1.48). Catalysed by cystathionine gamma-synthase: QRN89_01350, QRN89_21870.
  L-Selenocystathionine <=> Selenohomocysteine. L-Selenocystathionine + H2O <=> Selenohomocysteine + Ammonia + Pyruvate (R04941, EC 4.4.1.13). Catalysed by cysteine-S-conjugate beta-lyase: QRN89_18775.
  Selenohomocysteine <=> L-Selenomethionine. Selenohomocysteine + 5-Methyltetrahydropteroyltri-L-glutamate <=> L-Selenomethionine + Tetrahydropteroyltri-L-glutamate (R09365, EC 2.1.1.13). Catalysed by 5-methyltetrahydrofolate--homocysteine methyltransferase: metH.
  L-Selenomethionine <=> Methaneselenol. L-Selenomethionine + H2O <=> Methaneselenol + Ammonia + 2-Oxobutanoate (R04770, EC 4.4.1.1). Catalysed by cystathionine gamma-lyase: QRN89_17470.
  L-Selenomethionine <=> Selenomethionyl-tRNA(Met). ATP + L-Selenomethionine + tRNA(Met) <=> AMP + Diphosphate + Selenomethionyl-tRNA(Met) (R04773, EC 6.1.1.10). Catalysed by methionyl-tRNA synthetase: metG (QRN89_04280), metG (QRN89_18140).
  L-Selenocysteine <=> L-Selenocystathionine. O-Succinyl-L-homoserine + L-Selenocysteine <=> L-Selenocystathionine + Succinate (R04946, EC 2.5.1.48). Catalysed by cystathionine gamma-synthase: QRN89_01350, QRN89_21870.
  GA2 <=> Lactosylceramide. GA2 + H2O <=> Lactosylceramide + N-Acetyl-D-galactosamine (R03492, EC 3.2.1.52). Catalysed by hexosaminidase: QRN89_12460, QRN89_13250, QRN89_21465.
  2',3'-Cyclic GMP <=> Guanosine 3'-phosphate. 2',3'-Cyclic GMP + H2O <=> Guanosine 3'-phosphate (R05135, EC 3.1.4.16). Catalysed by 2',3'-cyclic-nucleotide 2'-phosphodiesterase / 3'-nucleotidase: QRN89_08210.
  Guanosine 3'-phosphate <=> Guanosine. Guanosine 3'-phosphate + H2O <=> Guanosine + Orthophosphate (R02148, EC 3.1.3.6). Catalysed by 2',3'-cyclic-nucleotide 2'-phosphodiesterase / 3'-nucleotidase: QRN89_08210.
  trans-3-Chloroacrylic acid <=> trans-3-Chloroallyl aldehyde. trans-3-Chloroallyl aldehyde + H2O <=> trans-3-Chloroacrylic acid + 2 H+ (R05237, EC 1.2.1.3). Catalysed by aldehyde dehydrogenase (NAD+): QRN89_03795, QRN89_06690, QRN89_10310, QRN89_19445, QRN89_21715.
  trans-3-Chloroallyl aldehyde <=> trans-3-Chloro-2-propene-1-ol. trans-3-Chloro-2-propene-1-ol + NAD+ <=> trans-3-Chloroallyl aldehyde + NADH + H+ (R05233, EC 1.1.1.1). Catalysed by S-(hydroxymethyl)glutathione dehydrogenase / alcohol dehydrogenase: QRN89_06685, QRN89_10155; acetaldehyde dehydrogenase / alcohol dehydrogenase: adhE; alcohol dehydrogenase, propanol-preferring: QRN89_03465, QRN89_12205, QRN89_34585.
  cis-3-Chloroacrylic acid <=> cis-3-Chloroallyl aldehyde. cis-3-Chloroallyl aldehyde + H2O <=> cis-3-Chloroacrylic acid + 2 H+ (R05238, EC 1.2.1.3). Catalysed by aldehyde dehydrogenase (NAD+): QRN89_03795, QRN89_06690, QRN89_10310, QRN89_19445, QRN89_21715.
  cis-3-Chloroallyl aldehyde <=> cis-3-Chloro-2-propene-1-ol. cis-3-Chloro-2-propene-1-ol + NAD+ <=> cis-3-Chloroallyl aldehyde + NADH + H+ (R05234, EC 1.1.1.1). Catalysed by S-(hydroxymethyl)glutathione dehydrogenase / alcohol dehydrogenase: QRN89_06685, QRN89_10155; acetaldehyde dehydrogenase / alcohol dehydrogenase: adhE; alcohol dehydrogenase, propanol-preferring: QRN89_03465, QRN89_12205, QRN89_34585.
  Chloroacetic acid <=> Chloroacetaldehyde. Chloroacetaldehyde + NAD+ + H2O <=> Chloroacetic acid + NADH + H+ (R05286, EC 1.2.1.3). Catalysed by aldehyde dehydrogenase (NAD+): QRN89_03795, QRN89_06690, QRN89_10310, QRN89_19445, QRN89_21715.
  Adipate semialdehyde <=> Adipate. Adipate semialdehyde + NADP+ + H2O <=> Adipate + NADPH + H+ (R05099, EC 1.2.1.4). Catalysed by NADP-dependent aldehyde dehydrogenase: QRN89_07645.
  4-Chlorophenol <=> 4-Chlorocatechol. 4-Chlorophenol + Oxygen + NADPH + H+ <=> 4-Chlorocatechol + NADP+ + H2O (R05441, EC 1.14.13.20). Catalysed by 2,4-dichlorophenol 6-monooxygenase: QRN89_34630.
  D-Galactarate <=> 5-Dehydro-4-deoxy-D-glucarate. D-Galactarate <=> 5-Dehydro-4-deoxy-D-glucarate + H2O (R05608, EC 4.2.1.42). Catalysed by L-talarate/galactarate dehydratase: QRN89_21980.
  Cobalt-precorrin 3 <=> Cobalt-precorrin 4. Cobalt-precorrin 3 + S-Adenosyl-L-methionine <=> Cobalt-precorrin 4 + S-Adenosyl-L-homocysteine (R05809, EC 2.1.1.131). Catalysed by precorrin-2 C20-methyltransferase / precorrin-3B C17-methyltransferase: QRN89_18295.
  L-Allothreonine <=> Glycine. L-Allothreonine <=> Glycine + Acetaldehyde (R06171, EC 4.1.2.48). Catalysed by threonine aldolase: QRN89_03725, QRN89_04125.
  7,9,12-Decaketide intermediate 4 <=> 7,9,12-Decaketide intermediate 5. 7,9,12-Decaketide intermediate 4 + NADPH + H+ <=> 7,9,12-Decaketide intermediate 5 + NADP+ (R09264, EC 1.1.1.-). Catalysed by ketoreductase: fabG.
  7,9,12-Decaketide intermediate 6 <=> 12-Deoxyaklanonic acid (R09326). Catalysed by cyclase: QRN89_14825.
  1D-chiro-Inositol <=> 1-Keto-D-chiro-inositol. 1D-chiro-Inositol + NAD+ <=> 1-Keto-D-chiro-inositol + NADH + H+ (R09951, EC 1.1.1.369). Catalysed by myo-inositol 2-dehydrogenase / D-chiro-inositol 1-dehydrogenase: QRN89_28360.
  Linamarin <=> Acetone cyanohydrin. Linamarin + H2O <=> Acetone cyanohydrin + beta-D-Glucose (R10040, EC 3.2.1.21). Catalysed by beta-glucosidase: QRN89_12530, QRN89_27010, QRN89_30395.
  Propan-2-ol <=> Acetone. Propan-2-ol + NAD+ <=> Acetone + NADH + H+ (R10703, EC 1.1.1.-). Catalysed by alcohol dehydrogenase: QRN89_02405.
  (S)-2-Aminobutanoate <=> 2-Oxobutanoate. (S)-2-Aminobutanoate + 2-Oxoglutarate <=> 2-Oxobutanoate + L-Glutamate (R10991, EC 2.6.1.42). Catalysed by branched-chain amino acid aminotransferase: QRN89_05770, QRN89_24715.
  (S)-2-Aminobutanoate <=> gamma-L-Glutamyl-L-2-aminobutyrate. ATP + L-Glutamate + (S)-2-Aminobutanoate <=> ADP + Orthophosphate + gamma-L-Glutamyl-L-2-aminobutyrate (R10993, EC 6.3.2.2). Catalysed by glutamate---cysteine ligase: egtA.
  Bilirubin <=> Biliverdin. Bilirubin + Oxidised coenzyme F420-(gamma-Glu)n <=> Biliverdin + Reduced coenzyme F420-(gamma-Glu)n (R12481, EC 1.3.98.-). Catalysed by F420H(2)-dependent biliverdin reductase: QRN89_18715.
  Daidzin <=> Daidzein. Daidzin + H2O <=> Daidzein + beta-D-Glucose (R13051, EC 3.2.1.21). Catalysed by beta-glucosidase: QRN89_12530, QRN89_27010, QRN89_30395.
  Acyl-[acyl-carrier protein] + Malonyl-[acyl-carrier protein] <=> 3-Oxoacyl-[acyl-carrier protein] + CO2 + Acyl-carrier protein (R02768, EC 2.3.1.179). Catalysed by 3-oxoacyl-[acyl-carrier-protein] synthase II: fabF.

[Other genes on the map]
  QRN89_14245: acyl-CoA desaturase [K00507; EC 1.14.19.1]
  atpB (QRN89_23895): (GenBank) F0F1 ATP synthase subunit [K02108]
  atpE (QRN89_23900): (GenBank) ATP synthase F0 subunit [K02110]
  atpA (QRN89_23915): (GenBank) F0F1 ATP synthase subunit alpha [K02111; EC 7.1.2.2, 7.2.2.1]
  atpD (QRN89_23925): (GenBank) F0F1 ATP synthase subunit beta [K02112; EC 7.1.2.2, 7.2.2.1]
  QRN89_23910: F0F1 ATP synthase subunit delta [K02113]
  QRN89_23930: F0F1 ATP synthase subunit epsilon [K02114]
  QRN89_23920: F0F1 ATP synthase subunit gamma [K02115]
  ctaD (QRN89_06970): (GenBank) cytochrome c oxidase subunit I [K02274; EC 7.1.1.9]
  ctaD (QRN89_09005): (GenBank) cytochrome c oxidase subunit I [K02274; EC 7.1.1.9]
  ctaD (QRN89_32085): (GenBank) cytochrome c oxidase subunit I [K02274; EC 7.1.1.9]
  coxB (QRN89_09010): (GenBank) cytochrome c oxidase subunit II [K02275; EC 7.1.1.9]
  QRN89_08985: heme-copper oxidase subunit III [K02276; EC 7.1.1.9]
  nagB (QRN89_23095): (GenBank) glucosamine-6-phosphate deaminase [K02564; EC 3.5.99.6]
  nagB (QRN89_35045): (GenBank) glucosamine-6-phosphate deaminase [K02564; EC 3.5.99.6]
  QRN89_08680: penicillin-binding protein 2 [K03587; EC 3.4.16.4]
  QRN89_00610: FAD-dependent oxidoreductase [K03885; EC 1.6.5.9]
  QRN89_14030: NAD(P)/FAD-dependent oxidoreductase [K03885; EC 1.6.5.9]
  QRN89_16580: FAD-dependent oxidoreductase [K03885; EC 1.6.5.9]
  QRN89_30085: FAD-dependent oxidoreductase [K03885; EC 1.6.5.9]
  QRN89_33585: NAD(P)/FAD-dependent oxidoreductase [K03885; EC 1.6.5.9]
  QRN89_08980: c-type cytochrome [K03889; EC 7.1.1.8]
  QRN89_08975: Rieske 2Fe-2S domain-containing protein [K03890; EC 7.1.1.8]
  QRN89_08970: ubiquinol-cytochrome c reductase cytochrome b subunit [K03891; EC 7.1.1.8]
  QRN89_07660: penicillin-binding protein 2 [K05364]
  QRN89_17820: penicillin-binding transpeptidase domain-containing protein [K05364]
  QRN89_23490: penicillin-binding transpeptidase domain-containing protein [K05364]
  QRN89_22280: transglycosylase domain-containing protein [K05366; EC 2.4.99.28, 3.4.16.4]
  mrdA (QRN89_11705): (GenBank) penicillin-binding protein 2 [K05515; EC 3.4.16.4]
  QRN89_14980: hypothetical protein [K07258; EC 3.4.16.4]
  QRN89_18060: serine hydrolase [K07258; EC 3.4.16.4]
  QRN89_21395: DUF5136 domain-containing protein [K07258; EC 3.4.16.4]
  dacB (QRN89_19495): (GenBank) D-alanyl-D-alanine carboxypeptidase/D-alanyl-D-alanine-endopeptidase [K07259; EC 3.4.16.4, 3.4.21.-]
  dacB (QRN89_19675): (GenBank) D-alanyl-D-alanine carboxypeptidase/D-alanyl-D-alanine-endopeptidase [K07259; EC 3.4.16.4, 3.4.21.-]
  QRN89_03810: flavin reductase family protein [K21297; EC 1.5.1.36]
  QRN89_09000: cytochrome c oxidase subunit 4 [K27109; EC 7.1.1.9]

This pathway is Metabolic pathways - Streptomyces chengbuensis.
KEGG pathway sche01100

[Modules complete in this genome]
  Valine/isoleucine biosynthesis, pyruvate => valine / 2-oxobutanoate => isoleucine (M00019)
  Serine biosynthesis, glycerate-3P => serine (M00020)
  GABA (gamma-Aminobutyrate) shunt (M00027)
  C10-C20 isoprenoid biosynthesis, bacteria (M00364)
  C10-C20 isoprenoid biosynthesis, archaea (M00365)
  Histidine biosynthesis, PRPP => histidine (M00026)
  Ornithine biosynthesis, glutamate => ornithine (M00028)
  Methionine degradation (M00035)
  De novo purine biosynthesis, PRPP + glutamine => IMP (M00048)
  Adenine ribonucleotide biosynthesis, IMP => ADP,ATP (M00049)
  Guanine ribonucleotide biosynthesis, IMP => GDP,GTP (M00050)
  Pyrimidine ribonucleotide biosynthesis, UMP => UDP/UTP,CDP/CTP (M00052)
  Ectoine biosynthesis, aspartate => ectoine (M00033)
  Deoxyribonucleotide biosynthesis, ADP/GDP/CDP/UDP => dATP/dGTP/dCTP/dUTP (M00053)
  beta-Oxidation, acyl-CoA synthesis (M00086)
  GABA biosynthesis, eukaryotes, putrescine => GABA (M00135)
  Cysteine biosynthesis, homocysteine + serine => cysteine (M00338)
  NADH:quinone oxidoreductase, prokaryotes (M00144)
  Succinate dehydrogenase, prokaryotes (M00149)
  Citrate cycle, first carbon oxidation, oxaloacetate => 2-oxoglutarate (M00010)
  Citrate cycle, second carbon oxidation, 2-oxoglutarate => oxaloacetate (M00011)
  Glycolysis, core module involving three-carbon compounds (M00002)
  Gluconeogenesis, oxaloacetate => fructose-6P (M00003)
  Pentose phosphate pathway (Pentose phosphate cycle) (M00004)
  PRPP biosynthesis, ribose-5P => PRPP (M00005)
  Pentose phosphate pathway, oxidative phase, glucose-6P => ribulose-5P (M00006)
  Glycolysis (Embden-Meyerhof pathway), glucose => pyruvate (M00001)
  NAD biosynthesis, aspartate => quinolinate => NAD (M00115)
  Pantothenate biosynthesis, valine/L-aspartate => pantothenate (M00119)
  Pentose phosphate pathway, non-oxidative phase, fructose-6P => ribose-5P (M00007)
  Citrate cycle (TCA cycle, Krebs cycle) (M00009)
  Proline biosynthesis, glutamate => proline (M00015)
  Lysine biosynthesis, succinyl-DAP pathway, aspartate => lysine (M00016)
  Threonine biosynthesis, aspartate => homoserine => threonine (M00018)
  Coenzyme A biosynthesis, pantothenate => CoA (M00120)
  Heme biosynthesis, plants and bacteria, glutamate => heme (M00121)
  Cobalamin biosynthesis, cobyrinate a,c-diamide => cobalamin (M00122)
  Biotin biosynthesis, pimeloyl-ACP/CoA => biotin (M00123)
  C5 isoprenoid biosynthesis, non-mevalonate pathway (M00096)
  Lycopene biosynthesis, geranylgeranyl-PP => lycopene (M00097)
  Propanoyl-CoA metabolism, propanoyl-CoA => succinyl-CoA (M00741)
  Assimilatory sulfate reduction, sulfate => H2S (M00176)
  Type II polyketide backbone biosynthesis, acyl-CoA + malonyl-CoA => polyketide (M00778)
  Purine degradation, xanthine => urea (M00546)
  Cytochrome bc1 complex respiratory unit (M00151)
  Cytochrome c oxidase, prokaryotes (M00155)
  UDP-Glc biosynthesis, Glc => UDP-Glc (M00549)
  Betaine biosynthesis, choline => betaine (M00555)
  Glycine cleavage system (M00621)
  Galactose degradation, Leloir pathway, galactose => alpha-D-glucose-1P (M00632)
  UDP-Gal biosynthesis, Gal => UDP-Gal (M00554)
  Isoleucine biosynthesis, threonine => 2-oxobutanoate => isoleucine (M00570)
  F-type ATPase, prokaryotes and chloroplasts (M00157)
  Phosphate acetyltransferase-acetate kinase pathway, acetyl-CoA => acetate (M00579)
  Leucine biosynthesis, 2-oxoisovalerate => 2-oxoisocaproate (M00432)
  CAM (Crassulacean acid metabolism), dark (M00168)
  Pyruvate oxidation, pyruvate => acetyl-CoA (M00307)
  beta-Oxidation (M00087)
  Phosphatidylethanolamine (PE) biosynthesis, PA => PS => PE (M00093)
  Arginine biosynthesis, ornithine => arginine (M00844)
  Siroheme biosynthesis, glutamyl-tRNA => siroheme (M00846)
  Lipoic acid biosynthesis, plants and bacteria, octanoyl-ACP => dihydrolipoyl-E2/H (M00881)
  Pyrimidine deoxyribonucleotide biosynthesis, UDP => dTTP (M00938)
  Proline degradation, proline => glutamate (M00970)
  Proline metabolism (M00972)
  Heme biosynthesis, bacteria, glutamyl-tRNA => coproporphyrin III => heme (M00926)
  UDP-GlcNAc biosynthesis, prokaryotes, Fru-6P => UDP-GlcNAc (M00909)
  Adenine ribonucleotide degradation, AMP => Urate (M00958)
  Pyridoxal phosphate biosynthesis, R5P + glyceraldehyde-3P + glutamine => pyridoxal-P (M00916)
  Menaquinone biosynthesis, futalosine pathway (M00930)
  UDP-MurNAc biosynthesis, Fru-6P => UDP-MurNAc (M00995)
  GDP-L-Fuc biosynthesis, GDP-Man => GDP-L-Fuc (M01016)
  Deferoxamine biosynthesis, lysine => deferoxamine E/B (M01053)
  Ornithine-ammonia cycle (M00978)
  GDP-Man biosynthesis, Fru-6P => GDP-Man (M01000)
